One subsystem of Achromobacter xylosoxidans GCA_044069285.1 (cristalzucsd/Achromobacter_xylosoxidans), a genome-scale metabolic model of Achromobacter xylosoxidans: 41 reactions and 34 genes.
The model file names no subsystems; reactions are grouped by the subsystem or pathway that their identifiers have in BiGG, VMH, KEGG or MetaCyc, so a group may be only a fragment of its pathway.

reaction | equation | compartment | EC | gene rule | PMID
Glucosyltransferase I (LPS core synthesis) | Inner core oligosaccharide lipid A (E coli) + UDPglucose => H+ + Glucosyl-inner core oligosaccharide lipid A + UDP | cytoplasm | - | G_MFH7110509__46__1 | -
Glucosyltransferase III (LPS core synthesis) | Glucosyl-galactosyl-glucosyl-inner core oligosaccharide lipid A + UDPglucose => H+ + Glucosyl-glucosyl-galactosyl-glucosyl-inner core oligosaccharide lipid A + UDP | cytoplasm | - | G_MFH7110511__46__1 | -
Heptosyltransferase IV (LPS core synthesis) | ADP-L-glycero-D-manno-heptose + Glucosyl-glucosyl-galactosyl-glucosyl-inner core oligosaccharide lipid A => H+ + ADP + Core oligosaccharide lipid A | cytoplasm | 2.4.1.56 | G_MFH7106296__46__1 | -
Core oligosaccharide lipid A transport via ABC system (periplasm) | ATP [cytoplasm] + H2O [cytoplasm] + Core oligosaccharide lipid A [cytoplasm] => H+ [cytoplasm] + ADP [cytoplasm] + Phosphate [cytoplasm] + Core oligosaccharide lipid A [periplasm] | several | - | G_MFH7110518__46__1 | -
Core oligosaccharide lipid A transport via ABC system (periplasm to extracellular) | ATP [cytoplasm] + Core oligosaccharide lipid A [periplasm] + H2O [cytoplasm] => H+ [cytoplasm] + ADP [cytoplasm] + Phosphate [cytoplasm] + Core oligosaccharide lipid A [extracellular] | several | - | (G_MFH7108343__46__1 or G_MFH7108343__46__1) and G_MFH7107802__46__1 and G_MFH7107803__46__1 and G_MFH7111748__46__1 and G_MFH7111463__46__1 and G_MFH7107804__46__1 and G_MFH7109038__46__1 | -
Core oligosaccharide lipid A:hexadecanoate transferase (n-C16:0) (extracellular membrane) | H+ + Core oligosaccharide lipid A + Hexadecanoate (n-C16:0) => Hepta-acylated core oligosaccharide lipid A (E. coli) + H2O | extracellular | - | G_MFH7108990__46__1 | -
KDO(2)-lipid IV A transport via ABC system (periplasm to extracellular) | ATP [cytoplasm] + KDO(2)-lipid IV(A) [periplasm] + H2O [cytoplasm] => H+ [cytoplasm] + ADP [cytoplasm] + Phosphate [cytoplasm] + KDO(2)-lipid IV(A) [extracellular] | several | - | G_MFH7107802__46__1 | -
Arabinose modified core oligosaccharide lipid A transport via ABC system (periplasm to extracellular) | ATP [cytoplasm] + 4-Amino-4-deoxy-L-arabinose modified core oligosaccharide lipid A [periplasm] + H2O [cytoplasm] => H+ [cytoplasm] + ADP [cytoplasm] + Phosphate [cytoplasm] + 4-Amino-4-deoxy-L-arabinose modified core oligosaccharide lipid A [extracellular] | several | - | G_MFH7107802__46__1 | -
Core oligosaccharide lipid A diphosphate transport via ABC system (periplasm to extracellular) | Core oligosaccharide lipid A diphosphate [periplasm] + ATP [cytoplasm] + H2O [cytoplasm] => H+ [cytoplasm] + ADP [cytoplasm] + Phosphate [cytoplasm] + Core oligosaccharide lipid A diphosphate [extracellular] | several | - | G_MFH7107802__46__1 | -
Sedoheptulose 7-phosphate isomerase | Sedoheptulose 7-phosphate => D-Glycero-D-manno-heptose 7-phosphate | cytoplasm | 5.3.1.28 | G_MFH7107790__46__1 | -
D-glycero-D-manno-heptose 7-phosphate kinase | ATP + D-Glycero-D-manno-heptose 7-phosphate => H+ + ADP + D-Glycero-D-manno-heptose 1,7-bisphosphate | cytoplasm | - | G_MFH7110236__46__1 | -
D-glycero-D-manno-heptose 1,7-bisphosphate phosphatase | H2O + D-Glycero-D-manno-heptose 1,7-bisphosphate => Phosphate + D-Glycero-D-manno-heptose 1-phosphate | cytoplasm | - | G_MFH7109050__46__1 | -
D-glycero-D-manno-hepose 1-phosphate adenyltransferase | H+ + ATP + D-Glycero-D-manno-heptose 1-phosphate => Diphosphate + ADP-D-glycero-D-manno-heptose | cytoplasm | 2.7.7.70 | G_MFH7111298__46__1 or G_MFH7110236__46__1 | -
ADP-D-glycero-D-manno-heptose epimerase | ADP-D-glycero-D-manno-heptose => ADP-L-glycero-D-manno-heptose | cytoplasm | 5.1.3.20 | G_MFH7110237__46__1 | -
Heptosyltransferase I (LPS core synthesis) | ADP-L-glycero-D-manno-heptose + KDO(2)-lipid (A) => H+ + Heptosyl-kdo2-lipidA + ADP | cytoplasm | 2.4 | G_MFH7107664__46__1 | -
Heptosyltransferase III (LPS core synthesis) | ADP-L-glycero-D-manno-heptose + Phospho-heptosyl-heptosyl-kdo2-lipidA => Heptosyl-phospho-heptosyl-heptosyl-kdo2-lipidA + H+ + ADP | cytoplasm | - | G_MFH7107664__46__1 | -
Undecaprenyl phosphate-L-Ara4FN transferase | Uridine 5''-diphospho-{beta}-4-deoxy-4-formamido-L-arabinose + Undecaprenyl phosphate => Undecaprenyl phosphate-4-amino-4-formyl-L-arabinose + UDP | cytoplasm | - | G_MFH7111603__46__1 | -
Phosphoethanolamine lipid A transport via ABC system (periplasm to extracellular) | ATP [cytoplasm] + Phosphoethanolamine KDO(2)-lipid (A) [periplasm] + H2O [cytoplasm] => H+ [cytoplasm] + ADP [cytoplasm] + Phosphate [cytoplasm] + Phosphoethanolamine KDO(2)-lipid (A) [extracellular] | several | - | G_MFH7109824__46__1 | -
UDP-N-acetylglucosamine acyltransferase | UDP-N-acetyl-D-glucosamine + (R)-3-Hydroxytetradecanoyl-[acyl-carrier protein] <=> UDP-3-O-(3-hydroxytetradecanoyl)-N-acetylglucosamine + Acyl carrier protein | cytoplasm | 2.3.1.129 | G_MFH7106862__46__1 | -
UDP-3-O-acetylglucosamine deacetylase | UDP-3-O-(3-hydroxytetradecanoyl)-N-acetylglucosamine + H2O => Acetate + UDP-3-O-(3-hydroxytetradecanoyl)-D-glucosamine | cytoplasm | 3.5.1.108 | G_MFH7108978__46__1 | -
UDP-3-O-(3-hydroxymyristoyl)glucosamine acyltransferase | UDP-3-O-(3-hydroxytetradecanoyl)-D-glucosamine + (R)-3-Hydroxytetradecanoyl-[acyl-carrier protein] => H+ + UDP-2,3-bis(3-hydroxytetradecanoyl)glucosamine + Acyl carrier protein | cytoplasm | 2.3.1.191 | G_MFH7106860__46__1 | -
UDP-sugar hydrolase | UDP-2,3-bis(3-hydroxytetradecanoyl)glucosamine + H2O => 2 H+ + UMP + 2,3-Bis(3-hydroxytetradecanoyl)-beta-D-glucosaminyl 1-phosphate | cytoplasm | 3.6.1.54 | G_MFH7108601__46__1 | -
Lipid A disaccaride synthase | 2,3-Bis(3-hydroxytetradecanoyl)-beta-D-glucosaminyl 1-phosphate + UDP-2,3-bis(3-hydroxytetradecanoyl)glucosamine => H+ + Lipid A Disaccharide + UDP | cytoplasm | 2.4.1.182 | G_MFH7106863__46__1 | -
Tetraacyldisaccharide 4'kinase | ATP + Lipid A Disaccharide => H+ + ADP + 2,3,2'3'-Tetrakis(beta-hydroxymyristoyl)-D-glucosaminyl-1,6-beta-D-glucosamine 1,4'-bisphosphate | cytoplasm | 2.7.1.130 | G_MFH7110727__46__1 | -
3-deoxy-D-manno-octulosonic acid transferase | CMP-3-deoxy-D-manno-octulosonate + 2,3,2'3'-Tetrakis(beta-hydroxymyristoyl)-D-glucosaminyl-1,6-beta-D-glucosamine 1,4'-bisphosphate => H+ + CMP + KDO-lipid IV(A) | cytoplasm | 2.4.99.12 | G_MFH7107665__46__1 | -
3-deoxy-D-manno-octulosonic acid transferase | CMP-3-deoxy-D-manno-octulosonate + KDO-lipid IV(A) => H+ + CMP + KDO(2)-lipid IV(A) | cytoplasm | 2.4.99.13 | G_MFH7107665__46__1 | -
Endotoxin Synthesis (palmitoleoyl ACP) | Cis-hexadec-9-enoyl-[acyl-carrier protein] (n-C16:1) + KDO(2)-lipid IV(A) => KDO(2)-lipid IV(A) with palmitoleoyl + Acyl carrier protein | cytoplasm | - | G_MFH7107696__46__1 | -
Endotoxin Synthesis (myristoyl transferase) | KDO(2)-lipid IV(A) with palmitoleoyl + Myristoyl-ACP (n-C14:0ACP) => Cold adapted KDO(2)-lipid (A) + Acyl carrier protein | cytoplasm | - | G_MFH7107696__46__1 | -
Lipid (cold) A transport via ABC system (periplasm) | ATP [cytoplasm] + H2O [cytoplasm] + Cold adapted KDO(2)-lipid (A) [cytoplasm] => H+ [cytoplasm] + Cold adapted KDO(2)-lipid (A) [periplasm] + ADP [cytoplasm] + Phosphate [cytoplasm] | several | - | G_MFH7110518__46__1 | -
Cold lipid A transport via ABC system (periplasm to extracellular) | Cold adapted KDO(2)-lipid (A) [periplasm] + ATP [cytoplasm] + H2O [cytoplasm] => H+ [cytoplasm] + ADP [cytoplasm] + Cold adapted KDO(2)-lipid (A) [extracellular] + Phosphate [cytoplasm] | several | - | G_MFH7107802__46__1 | -
Endotoxin Synthesis (lauroyl transferase) | Dodecanoyl-ACP (n-C12:0ACP) + KDO(2)-lipid IV(A) => KDO(2)-lipid IV(A) with laurate + Acyl carrier protein | cytoplasm | 2.3.1.241 | G_MFH7107697__46__1 or G_MFH7107697__46__1 | -
Endotoxin Synthesis (myristoyl transferase) | KDO(2)-lipid IV(A) with laurate + Myristoyl-ACP (n-C14:0ACP) => KDO(2)-lipid (A) + Acyl carrier protein | cytoplasm | 2.3.1.243 | G_MFH7107696__46__1 | -
Lipid A transport via ABC system (periplasm) | KDO(2)-lipid (A) [cytoplasm] + ATP [cytoplasm] + H2O [cytoplasm] => H+ [cytoplasm] + ADP [cytoplasm] + Phosphate [cytoplasm] + KDO(2)-lipid (A) [periplasm] | several | - | G_MFH7110518__46__1 | -
Lipid A transport via ABC system (periplasm to extracellular) | KDO(2)-lipid (A) [periplasm] + ATP [cytoplasm] + H2O [cytoplasm] => H+ [cytoplasm] + ADP [cytoplasm] + Phosphate [cytoplasm] + KDO(2)-lipid (A) [extracellular] | several | - | (G_MFH7108343__46__1 or G_MFH7108343__46__1) and G_MFH7107802__46__1 and G_MFH7107803__46__1 and G_MFH7111748__46__1 and G_MFH7111463__46__1 and G_MFH7107804__46__1 and G_MFH7109038__46__1 | -
Lipid A:hexadecanoate transferase (n-C16:0) (extracellular membrane) | H+ + KDO(2)-lipid (A) + Hexadecanoate (n-C16:0) => Hepta-acylated KDO(2)-lipid (A) + H2O | extracellular | - | G_MFH7108990__46__1 | -
3-deoxy -D-manno-octulosonic -acid 8-phosphate synthase | Phosphoenolpyruvate + H2O + D-Arabinose 5-phosphate => Phosphate + 3-Deoxy-D-manno-octulosonate 8-phosphate | cytoplasm | 2.5.1.55 | G_MFH7110645__46__1 | -
3-deoxy-manno-octulosonate-8-phosphatase | H2O + 3-Deoxy-D-manno-octulosonate 8-phosphate => Phosphate + 3-Deoxy-D-manno-2-octulosonate | cytoplasm | 3.1.3.45 | G_MFH7107805__46__1 | -
3-deoxy-manno-octulosonate cytidylyltransferase | CTP + 3-Deoxy-D-manno-2-octulosonate => Diphosphate + CMP-3-deoxy-D-manno-octulosonate | cytoplasm | 2.7.7.38 | G_MFH7110730__46__1 | -
O16 antigen (x4) core oligosaccharide lipid A transport via ABC system (periplasm to extracellular) | ATP [cytoplasm] + H2O [cytoplasm] + (O16 antigen)x4 core oligosaccharide lipid A [periplasm] => H+ [cytoplasm] + (O16 antigen)x4 core oligosaccharide lipid A [extracellular] + ADP [cytoplasm] + Phosphate [cytoplasm] | several | - | (G_MFH7108343__46__1 or G_MFH7108343__46__1) and G_MFH7107802__46__1 and G_MFH7107803__46__1 and G_MFH7111748__46__1 and G_MFH7111463__46__1 and G_MFH7107804__46__1 and G_MFH7109038__46__1 | -
Enterobacterial common antigen transferase (flippase, cytoplasm to periplasm) | Undecaprenyl-diphospho N-acetylglucosamine-N-acetylmannosaminuronate-N-acetamido-4,6-dideoxy-D-galactose [cytoplasm] => Undecaprenyl-diphospho N-acetylglucosamine-N-acetylmannosaminuronate-N-acetamido-4,6-dideoxy-D-galactose [periplasm] | several | - | G_MFH7107714__46__1 | -
Enterobacterial common antigen (x4) core oligosaccharide lipid A transport via ABC system (periplasm to extracellular) | ATP [cytoplasm] + (enterobacterial common antigen)x4 core oligosaccharide lipid A [periplasm] + H2O [cytoplasm] => H+ [cytoplasm] + ADP [cytoplasm] + Phosphate [cytoplasm] + (enterobacterial common antigen)x4 core oligosaccharide lipid A [extracellular] | several | - | G_MFH7110324__46__1 | -

Genes: G_MFH7108601__46__1, G_MFH7110730__46__1, G_MFH7107696__46__1, G_MFH7109050__46__1, G_MFH7111298__46__1, G_MFH7110236__46__1, G_MFH7107805__46__1, G_MFH7108978__46__1, G_MFH7108990__46__1, G_MFH7110509__46__1, G_MFH7110518__46__1, G_MFH7110511__46__1, G_MFH7107802__46__1, G_MFH7107790__46__1, G_MFH7111603__46__1, G_MFH7109824__46__1, G_MFH7106862__46__1, G_MFH7106296__46__1, G_MFH7106860__46__1, G_MFH7110645__46__1, G_MFH7107697__46__1, G_MFH7108343__46__1, G_MFH7107803__46__1, G_MFH7111748__46__1, G_MFH7111463__46__1, G_MFH7107804__46__1, G_MFH7109038__46__1, G_MFH7107714__46__1, G_MFH7110727__46__1, G_MFH7110324__46__1, G_MFH7110237__46__1, G_MFH7106863__46__1, G_MFH7107665__46__1, G_MFH7107664__46__1

Subsystem: Lipopolysaccharide Biosynthesis / Recycling